KBase model GCF_000725405.1: Amino sugar and nucleotide sugar metabolism
Organism: Dermacoccus nishinomiyaensis
9 reactions and 10 genes.
The model file names no subsystems; reactions are grouped by the subsystem or pathway that their identifiers have in BiGG, VMH, KEGG or MetaCyc, so a group may be only a fragment of its pathway.

1. phosphoenolpyruvate:N-acetyl-D-mannosamine C-(1-carboxyvinyl)transferase (phosphate-hydrolysing, 2-carboxy-2-oxoethyl-forming) (rxn01316_c0), EC 2.5.1.56, 4.1.3.19
   H2O + Phosphoenolpyruvate + N-Acetyl-D-mannosamine => Phosphate + Neu5Ac  (cytosol)
   Genes: HX89_RS09995 and HX89_RS10345
   KEGG R01804

2. CTP:N-acetylneuraminate cytidylyltransferase (rxn00827_c0), EC 2.7.7.43
   CTP + Neu5Ac => PPi + H+ + CMP-N-acetylneuraminate  (cytosol)
   Genes: HX89_RS10340
   KEGG R01117

3. UDP-N-acetylmuramate:NADP+ oxidoreductase (rxn02285_c0), EC 1.1.1.158, 1.3.1.98
   NADP + UDP-MurNAc <=> NADPH + H+ + UDP-N-acetylglucosamine enolpyruvate  (cytosol)
   Genes: HX89_RS03485
   KEGG R03192

4. Phosphoenolpyruvate:UDP-N-acetyl-D-glucosamine 1-carboxyvinyl-transferase (rxn00461_c0), EC 2.5.1.7
   UDP-N-acetylglucosamine + Phosphoenolpyruvate <=> Phosphate + UDP-N-acetylglucosamine enolpyruvate  (cytosol)
   Genes: HX89_RS06265
   KEGG R00660

5. chitobiose N-acetylglucosaminohydrolase (rxn00016_c0), EC 3.2.1.52
   H2O + Chitobiose => 2 N-Acetyl-D-glucosamine  (cytosol)
   Genes: HX89_RS10655
   KEGG R00022

6. Acetyl-CoA:D-glucosamine-1-phosphate N-acetyltransferase (rxn03638_c0), EC 2.3.1.157
   Acetyl-CoA + D-Glucosamine1-phosphate => CoA + H+ + N-Acetyl-D-glucosamine1-phosphate  (cytosol)
   Genes: HX89_RS10890
   KEGG R05332

7. UTP:N-acetyl-alpha-D-glucosamine-1-phosphate uridylyltransferase (rxn00293_c0), EC 2.7.7.23
   UTP + N-Acetyl-D-glucosamine1-phosphate <=> PPi + UDP-N-acetylglucosamine  (cytosol)
   Genes: HX89_RS10890
   KEGG R00416

8. UDP-N-acetyl-D-glucosamine 4-epimerase (rxn00295_c0), EC 5.1.3.2, 5.1.3.7
   UDP-N-acetylglucosamine <=> UDP-N-acetyl-D-galactosamine  (cytosol)
   Genes: HX89_RS01965 and HX89_RS10405
   KEGG R00418

9. D-Glucosamine 1-phosphate 1,6-phosphomutase (rxn01485_c0), EC 5.4.2.10
   D-Glucosamine1-phosphate <=> D-Glucosamine phosphate  (cytosol)
   Genes: HX89_RS03785
   KEGG R02060

Genes: HX89_RS10340, HX89_RS01965, HX89_RS10405, HX89_RS09995, HX89_RS10345, HX89_RS03485, HX89_RS06265, HX89_RS10655, HX89_RS10890, HX89_RS03785